Cardiolipin Biosynthesis CL(14:1(11Z)/16:1(11Z)/16:1(11Z)/20:1(13Z)) (PW010070)

Organism: Saccharomyces cerevisiae S288C
Source: YMDB

Reactions of these enzymes among the pathway's metabolites
1. PA(14:1(11Z)/16:1(11Z)) + Hydrogen Ion + Cytidine triphosphate => Pyrophosphate + CDP-DG(14:1(11Z)/16:1(11Z)); enzyme: Phosphatidate cytidylyltransferase (CDS1), Phosphatidate cytidylyltransferase, mitochondrial (TAM41)
2. CDP-DG(14:1(11Z)/16:1(11Z)) + Glycerol 3-phosphate => PGP(14:1(11Z)/16:1(11Z)) + Hydrogen Ion + Cytidine monophosphate; enzyme: CDP-diacylglycerol--glycerol-3-phosphate 3-phosphatidyltransferase (PGS1)
3. PGP(14:1(11Z)/16:1(11Z)) + Water => Phosphate + PG(14:1(11Z)/16:1(11Z)); enzyme: Phosphatidylglycerophosphatase GEP4, mitochondrial (GEP4)
4. PG(14:1(11Z)/16:1(11Z)) + CDP-DG(16:1(11Z)/20:1(13Z)) => Cytidine monophosphate + Hydrogen Ion + CL(14:1(11Z)/16:1(11Z)/16:1(11Z)/20:1(13Z)); enzyme: Cardiolipin synthase (CRD1)
5. CL(14:1(11Z)/16:1(11Z)/16:1(11Z)/20:1(13Z)) => 1-MLCL(0:0/16:0/16:0/16:0); enzyme: Cld1p (N1P9W4)
6. 2-MLCL(16:0/16:0/16:0/0:0) => CL(14:1(11Z)/16:1(11Z)/16:1(11Z)/20:1(13Z)); enzyme: Taz1p (N1NWI7)

Proteins
Probable 1-acyl-sn-glycerol-3-phosphate acyltransferase (SLC1, YDL052C, P33333); Glycerol-3-phosphate O-acyltransferase 1 (GPT1, YBL011W, P32784); Glycerol-3-phosphate O-acyltransferase 2 (GPT2, YKR067W, P36148); Lysophospholipid acyltransferase (ALE1, YOR175C, Q08548); CDP-diacylglycerol--glycerol-3-phosphate 3-phosphatidyltransferase (PGS1, YCL004W, P25578); Phosphatidate cytidylyltransferase (CDS1, YBR029C, P38221); Cardiolipin synthase (CRD1, YDL142C, Q07560); Lipase 5 (TGL5, YOR081C, Q12043); Lipase 4 (TGL4, YKR089C, P36165); Phosphatidylglycerophosphatase GEP4, mitochondrial (GEP4, YHR100C, P38812); Taz1p (N1NWI7); Cld1p (N1P9W4); Mitochondrial distribution and morphology protein 35 (MDM35, YKL053C-A, O60200); Mitochondrial distribution and morphology protein 10 (MDM10, YAL010C, P18409); Maintenance of mitochondrial morphology protein 1 (MMM1, YLL006W, P41800); Mitochondrial distribution and morphology protein 34 (MDM34, YGL219C, P53083); Phosphatidate cytidylyltransferase, mitochondrial (TAM41, YGR046W, P53230); Protein UPS1, mitochondrial (UPS1, YLR193C, Q05776); Lysophosphatidic acid:oleoyl-CoA acyltransferase 1 (LOA1, YPR139C, Q06508); Mitochondrial distribution and morphology protein 12 (MDM12, YOL009C, Q92328)

Metabolites
Coenzyme A; Glycerol 3-phosphate; Pyrophosphate; LPA(16:0/0:0); Cytidine triphosphate; Palmityl-CoA; Dihydroxyacetone phosphate; Cytidine monophosphate; NADPH; NADP; hexadec-2-enoyl-CoA; palmitoyl-CoA; hydron; water; phosphate; PA(16:0/16:1(9Z)); CL(14:1(11Z)/16:1(11Z)/16:1(11Z)/20:1(13Z)); 1-MLCL(0:0/16:0/16:0/16:0); 2-MLCL(16:0/16:0/16:0/0:0); CDP-DG(14:1(11Z)/16:1(11Z)); CDP-DG(16:1(11Z)/20:1(13Z)); PA(14:1(11Z)/16:1(11Z)); PGP(14:1(11Z)/16:1(11Z)); PG(14:1(11Z)/16:1(11Z)); Glycerone phosphate